Nitrobacter_winogradskyi_Nb-255_SEED_model (yw595/SEED): Tryptophan synthesis
Organism: Nitrobacter winogradskyi
9 reactions and 7 genes.

- L-Glutamine + Chorismate → Pyruvate + L-Glutamate + H+ + Anthranilate in the cytosol. Chorismate pyruvate-lyase (amino-accepting) (EC 4.1.3.27), encoded by peg.2557.
- Anthranilate + PRPP → PPi + N-5-phosphoribosyl-anthranilate in the cytosol. N-(5-Phospho-D-ribosyl)anthranilate:pyrophosphate (EC 2.4.2.18), encoded by peg.1891.
- N-5-phosphoribosyl-anthranilate ⇌ 1-(2-carboxyphenylamino)-1-deoxyribulose 5-phosphate in the cytosol. N-(5-Phospho-beta-D-ribosyl)anthranilate ketol-isomerase (EC 5.3.1.24), encoded by peg.54.
- H+ + 1-(2-carboxyphenylamino)-1-deoxyribulose 5-phosphate → H2O + CO2 + Indoleglycerol phosphate in the cytosol. 1-(2-Carboxyphenylamino)-1-deoxy-D-ribulose-5-phosphate (EC 4.1.1.48), encoded by peg.1892.
- L-Serine + Indoleglycerol phosphate ⇌ H2O + L-Tryptophan + Glyceraldehyde3-phosphate in the cytosol. L-Serine hydro-lyase (adding indoleglycerol-phosphate) (EC 4.2.1.20), encoded by peg.52 and peg.53.
- L-Serine + indol ⇌ H2O + L-Tryptophan in the cytosol. L-Serine hydro-lyase (adding indoleglycerol-phosphate) (EC 4.2.1.122, 4.2.1.20), encoded by peg.52 and peg.53.
- Indoleglycerol phosphate ⇌ Glyceraldehyde3-phosphate + indol in the cytosol. (1S,2R)-1-C-(indol-3-yl)glycerol 3-phosphate (EC 4.2.1.20), encoded by peg.52 and peg.53.
- phosphoribosylformiminoaicar-phosphate ⇌ phosphoribulosylformimino-AICAR-phosphate in the cytosol. N-(5'-Phospho-D-ribosylformimino)-5-amino-1- (EC 5.3.1.16), encoded by peg.593.
- NH3 + Chorismate → H2O + Pyruvate + H+ + Anthranilate in the cytosol. Chorismate pyruvate-lyase (amino-accepting) (EC 4.1.3.27), encoded by peg.2557.